# Biosynthesis of cofactors - Caproicibacter fermentans
KEGG pathway cfem01240
Organism: Caproicibacter fermentans (Prokaryotes > Bacteria > Clostridia > Caproicibacter)
Derived from the reference map by orthology, which does not show that the pathway is active here.
Class: Pathway map

NAD biosynthesis, aspartate => quinolinate => NAD (module M00115, complete in this genome)
(1) L-Aspartate => Iminoaspartate. L-Aspartate + Oxygen <=> Iminoaspartate + Hydrogen peroxide (R00481, EC 1.4.3.16). Catalysed by L-aspartate oxidase: nadB (HCR03_05875).
(2) Iminoaspartate => Quinolinate. Quinolinate + 2 H2O + Orthophosphate <=> Iminoaspartate + Glycerone phosphate (R04292, EC 2.5.1.72). Catalysed by quinolinate synthase: nadA (HCR03_05870).
(3) Quinolinate => Nicotinate D-ribonucleotide. Nicotinate D-ribonucleotide + Diphosphate + CO2 <=> Quinolinate + 5-Phospho-alpha-D-ribose 1-diphosphate (R03348, EC 2.4.2.19). Catalysed by nicotinate-nucleotide pyrophosphorylase (carboxylating): nadC (HCR03_05880).
(4) Nicotinate D-ribonucleotide => Deamino-NAD+. ATP + Nicotinate D-ribonucleotide <=> Diphosphate + Deamino-NAD+ (R03005, EC 2.7.7.18). Catalysed by nicotinate-nucleotide adenylyltransferase: nadD (HCR03_02130).
(5) Deamino-NAD+ => NAD+. ATP + Deamino-NAD+ + L-Glutamine + H2O <=> AMP + Diphosphate + NAD+ + L-Glutamate (R00257, EC 6.3.5.1). Catalysed by NAD+ synthase (glutamine-hydrolysing): HCR03_11810.

Coenzyme A biosynthesis, pantothenate => CoA (module M00120, complete in this genome)
(1) Pantothenate => D-4'-Phosphopantothenate. ATP + Pantothenate <=> ADP + D-4'-Phosphopantothenate (R03018, EC 2.7.1.33). Catalysed by type III pantothenate kinase: HCR03_17265.
(2) D-4'-Phosphopantothenate => (R)-4'-Phosphopantothenoyl-L-cysteine. CTP + D-4'-Phosphopantothenate + L-Cysteine <=> CMP + Diphosphate + (R)-4'-Phosphopantothenoyl-L-cysteine (R04231, EC 6.3.2.5). Catalysed by phosphopantothenate---cysteine ligase (CTP): HCR03_12770.
(3) (R)-4'-Phosphopantothenoyl-L-cysteine => Pantetheine 4'-phosphate. (R)-4'-Phosphopantothenoyl-L-cysteine <=> Pantetheine 4'-phosphate + CO2 (R03269, EC 4.1.1.36). Catalysed by phosphopantothenoylcysteine decarboxylase: HCR03_12775.
(4) Pantetheine 4'-phosphate => Dephospho-CoA. ATP + Pantetheine 4'-phosphate <=> Diphosphate + Dephospho-CoA (R03035, EC 2.7.7.3). Catalysed by pantetheine-phosphate adenylyltransferase: coaD (HCR03_05000).
(5) Dephospho-CoA => CoA. ATP + Dephospho-CoA <=> ADP + CoA (R00130, EC 2.7.1.24). Catalysed by dephospho-CoA kinase: HCR03_04305.

C1-unit interconversion, prokaryotes (module M00140, complete in this genome)
(1) Tetrahydrofolate => 5,10-Methylenetetrahydrofolate. 5,10-Methylenetetrahydrofolate + Glycine + H2O <=> Tetrahydrofolate + L-Serine (R00945, EC 2.1.2.1). Catalysed by glycine hydroxymethyltransferase: HCR03_03565.
(2) 5,10-Methylenetetrahydrofolate <=> 5,10-Methenyltetrahydrofolate. 5,10-Methylenetetrahydrofolate + NADP+ <=> 5,10-Methenyltetrahydrofolate + NADPH (R01220, EC 1.5.1.5). Catalysed by methylenetetrahydrofolate dehydrogenase (NADP+) / methenyltetrahydrofolate cyclohydrolase: folD (HCR03_02355).
(3) 5,10-Methenyltetrahydrofolate <=> 10-Formyltetrahydrofolate. 5,10-Methenyltetrahydrofolate + H2O <=> 10-Formyltetrahydrofolate + H+ (R01655, EC 3.5.4.9). Catalysed by methylenetetrahydrofolate dehydrogenase (NADP+) / methenyltetrahydrofolate cyclohydrolase: folD.
(4) 10-Formyltetrahydrofolate => Tetrahydrofolate. Tetrahydrofolate + Formate + ATP <=> ADP + Orthophosphate + 10-Formyltetrahydrofolate (R00943, EC 6.3.4.3). Catalysed by formate--tetrahydrofolate ligase: HCR03_01875.

Riboflavin biosynthesis, plants and bacteria, GTP => riboflavin/FMN/FAD (module M00125, partly present)
(1) GTP => 2,5-Diamino-6-(5-phospho-D-ribosylamino)pyrimidin-4(3H)-one. GTP + 4 H2O <=> Formate + 2,5-Diamino-6-(5-phospho-D-ribosylamino)pyrimidin-4(3H)-one + 2 Orthophosphate (R00425, EC 3.5.4.25). Catalysed by 3,4-dihydroxy 2-butanone 4-phosphate synthase / GTP cyclohydrolase II: HCR03_05830.
(2) 2,5-Diamino-6-(5-phospho-D-ribosylamino)pyrimidin-4(3H)-one => 5-Amino-6-(5'-phosphoribosylamino)uracil. 2,5-Diamino-6-(5-phospho-D-ribosylamino)pyrimidin-4(3H)-one + H2O <=> 5-Amino-6-(5'-phosphoribosylamino)uracil + Ammonia (R03459, EC 3.5.4.26). Catalysed by diaminohydroxyphosphoribosylaminopyrimidine deaminase / 5-amino-6-(5-phosphoribosylamino)uracil reductase: ribD (HCR03_05820).
(3) 5-Amino-6-(5'-phosphoribosylamino)uracil => 5-Amino-6-(5'-phospho-D-ribitylamino)uracil. 5-Amino-6-(5'-phospho-D-ribitylamino)uracil + NADP+ <=> 5-Amino-6-(5'-phosphoribosylamino)uracil + NADPH + H+ (R03458, EC 1.1.1.193). Catalysed by diaminohydroxyphosphoribosylaminopyrimidine deaminase / 5-amino-6-(5-phosphoribosylamino)uracil reductase: ribD.
(4) 5-Amino-6-(5'-phospho-D-ribitylamino)uracil => 5-Amino-6-(1-D-ribitylamino)uracil. Reaction R07280. No gene is listed for this step.
(5) New starting compound: D-Ribulose 5-phosphate => L-3,4-Dihydroxybutan-2-one 4-phosphate. D-Ribulose 5-phosphate <=> L-3,4-Dihydroxybutan-2-one 4-phosphate + Formate (R07281, EC 4.1.99.12). Catalysed by 3,4-dihydroxy 2-butanone 4-phosphate synthase / GTP cyclohydrolase II: HCR03_05830.
(6) 5-Amino-6-(1-D-ribitylamino)uracil + L-3,4-Dihydroxybutan-2-one 4-phosphate => 6,7-Dimethyl-8-(D-ribityl)lumazine. 5-Amino-6-(1-D-ribitylamino)uracil + L-3,4-Dihydroxybutan-2-one 4-phosphate <=> 6,7-Dimethyl-8-(D-ribityl)lumazine + 2 H2O + Orthophosphate (R04457, EC 2.5.1.78). Catalysed by 6,7-dimethyl-8-ribityllumazine synthase: HCR03_05835.
(7) 6,7-Dimethyl-8-(D-ribityl)lumazine => Riboflavin. 2 6,7-Dimethyl-8-(D-ribityl)lumazine <=> Riboflavin + 5-Amino-6-(1-D-ribitylamino)uracil (R00066, EC 2.5.1.9). Catalysed by riboflavin synthase: HCR03_05825.
(8) Riboflavin => FMN. ATP + Riboflavin <=> ADP + FMN (R00549, EC 2.7.1.26). Catalysed by riboflavin kinase / FMN adenylyltransferase: ribF (HCR03_12520).
(9) FMN => FAD. ATP + FMN <=> Diphosphate + FAD (R00161, EC 2.7.7.2). Catalysed by riboflavin kinase / FMN adenylyltransferase: ribF.

Tetrahydrofolate biosynthesis, mediated by ribA and trpF, GTP => THF (module M00840, partly present)
(1) GTP => 2,5-Diamino-6-(5-phospho-D-ribosylamino)pyrimidin-4(3H)-one. Reaction R00425 (HCR03_05830), as in step 1 of module M00125.
(2) 2,5-Diamino-6-(5-phospho-D-ribosylamino)pyrimidin-4(3H)-one => Dihydroneopterin phosphate. Reaction R11072. No gene is listed for this step.
(3) Dihydroneopterin phosphate => 7,8-Dihydroneopterin. Reaction R04621. No gene is listed for this step.
(4) 7,8-Dihydroneopterin => 6-(Hydroxymethyl)-7,8-dihydropterin. 7,8-Dihydroneopterin <=> Glycolaldehyde + 6-(Hydroxymethyl)-7,8-dihydropterin (R03504, EC 4.1.2.25). Catalysed by 7,8-dihydroneopterin aldolase/epimerase/oxygenase: folB (HCR03_18775).
(5) 6-(Hydroxymethyl)-7,8-dihydropterin => 6-Hydroxymethyl-7,8-dihydropterin diphosphate. Reaction R03503. No gene is listed for this step.
(6) From the product of step 4: 6-(Hydroxymethyl)-7,8-dihydropterin => Dihydropteroate. 6-(Hydroxymethyl)-7,8-dihydropterin + 4-Aminobenzoate <=> Dihydropteroate + H2O (R03066, EC 2.5.1.15). Catalysed by dihydropteroate synthase: folP (HCR03_18780).
(7) From the product of step 5: 6-Hydroxymethyl-7,8-dihydropterin diphosphate => Dihydropteroate. 6-Hydroxymethyl-7,8-dihydropterin diphosphate + 4-Aminobenzoate <=> Diphosphate + Dihydropteroate (R03067, EC 2.5.1.15). Catalysed by dihydropteroate synthase: folP.
(8) Dihydropteroate => Dihydrofolate. ATP + Dihydropteroate + L-Glutamate <=> ADP + Orthophosphate + Dihydrofolate (R02237, EC 6.3.2.12, 6.3.2.17). Catalysed by dihydrofolate synthase / folylpolyglutamate synthase: HCR03_04875, HCR03_18760.
(9) Dihydrofolate <=> Tetrahydrofolate. Tetrahydrofolate + NAD+ <=> Dihydrofolate + NADH + H+ (R00936, EC 1.5.1.3). Catalysed by dihydrofolate reductase: HCR03_18765. Alternatively: Tetrahydrofolate + NADP+ <=> Dihydrofolate + NADPH + H+ (R00939, EC 1.5.1.3). Catalysed by dihydrofolate reductase: HCR03_18765.

Pimeloyl-ACP biosynthesis, BioC-BioH pathway, malonyl-ACP => pimeloyl-ACP (module M00572, partly present)
(1) Malonyl-[acyl-carrier protein] => Malonyl-[acp] methyl ester. Reaction R09543. No gene is listed for this step.
(2) Malonyl-[acp] methyl ester => 3-Ketoglutaryl-[acp] methyl ester. Malonyl-[acp] methyl ester + Malonyl-[acyl-carrier protein] <=> 3-Ketoglutaryl-[acp] methyl ester + CO2 + Acyl-carrier protein (R10115, EC 2.3.1.179). Catalysed by 3-oxoacyl-[acyl-carrier-protein] synthase II: fabF (HCR03_01290).
(3) 3-Ketoglutaryl-[acp] methyl ester => 3-Hydroxyglutaryl-[acp] methyl ester. 3-Ketoglutaryl-[acp] methyl ester + NADPH + H+ <=> 3-Hydroxyglutaryl-[acp] methyl ester + NADP+ (R10116, EC 1.1.1.100). Catalysed by 3-oxoacyl-[acyl-carrier protein] reductase: fabG (HCR03_01280), HCR03_13110.
(4) 3-Hydroxyglutaryl-[acp] methyl ester => Enoylglutaryl-[acp] methyl ester. 3-Hydroxyglutaryl-[acp] methyl ester <=> Enoylglutaryl-[acp] methyl ester + H2O (R10117, EC 4.2.1.59). Catalysed by 3-hydroxyacyl-[acyl-carrier-protein] dehydratase: HCR03_01300.
(5) Enoylglutaryl-[acp] methyl ester => Glutaryl-[acp] methyl ester. Reaction R10118. No gene is listed for this step.
(6) Glutaryl-[acp] methyl ester => 3-Ketopimeloyl-[acp] methyl ester. Glutaryl-[acp] methyl ester + Malonyl-[acyl-carrier protein] <=> 3-Ketopimeloyl-[acp] methyl ester + CO2 + Acyl-carrier protein (R10119, EC 2.3.1.179). Catalysed by 3-oxoacyl-[acyl-carrier-protein] synthase II: fabF.
(7) 3-Ketopimeloyl-[acp] methyl ester => 3-Hydroxypimeloyl-[acp] methyl ester. 3-Ketopimeloyl-[acp] methyl ester + NADPH + H+ <=> 3-Hydroxypimeloyl-[acp] methyl ester + NADP+ (R10120, EC 1.1.1.100). Catalysed by 3-oxoacyl-[acyl-carrier protein] reductase: fabG, HCR03_13110.
(8) 3-Hydroxypimeloyl-[acp] methyl ester => Enoylpimeloyl-[acp] methyl ester. 3-Hydroxypimeloyl-[acp] methyl ester <=> Enoylpimeloyl-[acp] methyl ester + H2O (R10121, EC 4.2.1.59). Catalysed by 3-hydroxyacyl-[acyl-carrier-protein] dehydratase: HCR03_01300.
(9) Enoylpimeloyl-[acp] methyl ester => Pimeloyl-[acyl-carrier protein] methyl ester. Reaction R10122. No gene is listed for this step.
(10) Pimeloyl-[acyl-carrier protein] methyl ester => Pimeloyl-[acyl-carrier protein]. Reaction R09725. No gene is listed for this step.

De novo pyrimidine biosynthesis, glutamine (+ PRPP) => UMP (module M00051, partly present)
(1) L-Glutamine => Carbamoyl phosphate. 2 ATP + L-Glutamine + HCO3- + H2O <=> 2 ADP + Orthophosphate + L-Glutamate + Carbamoyl phosphate (R00575, EC 6.3.5.5). Catalysed by carbamoyl-phosphate synthase large subunit: carB (HCR03_02415); carbamoyl-phosphate synthase small subunit: HCR03_02410.
(2) Carbamoyl phosphate => N-Carbamoyl-L-aspartate. Reaction R01397. No gene is listed for this step.
(3) N-Carbamoyl-L-aspartate => (S)-Dihydroorotate. (S)-Dihydroorotate + H2O <=> N-Carbamoyl-L-aspartate (R01993, EC 3.5.2.3). Catalysed by dihydroorotase: HCR03_10265.
(4) (S)-Dihydroorotate => Orotate. (S)-Dihydroorotate + NAD+ <=> Orotate + H+ + NADH (R01869, EC 1.3.1.14). Catalysed by dihydroorotate dehydrogenase electron transfer subunit: HCR03_10255; dihydroorotate dehydrogenase (NAD+) catalytic subunit: HCR03_10250.
(5) Orotate + 5-Phospho-alpha-D-ribose 1-diphosphate => Orotidine 5'-phosphate. Orotidine 5'-phosphate + Diphosphate <=> Orotate + 5-Phospho-alpha-D-ribose 1-diphosphate (R01870, EC 2.4.2.10). Catalysed by orotate phosphoribosyltransferase: HCR03_02290.
(6) Orotidine 5'-phosphate => UMP. Orotidine 5'-phosphate <=> UMP + CO2 (R00965, EC 4.1.1.23). Catalysed by orotidine-5'-phosphate decarboxylase: pyrF (HCR03_10260).

Adenine ribonucleotide biosynthesis, IMP => ADP,ATP (module M00049, partly present)
(1) IMP => N6-(1,2-Dicarboxyethyl)-AMP. GTP + IMP + L-Aspartate <=> GDP + Orthophosphate + N6-(1,2-Dicarboxyethyl)-AMP (R01135, EC 6.3.4.4). Catalysed by adenylosuccinate synthase: HCR03_02435.
(2) N6-(1,2-Dicarboxyethyl)-AMP => AMP. N6-(1,2-Dicarboxyethyl)-AMP <=> Fumarate + AMP (R01083, EC 4.3.2.2). Catalysed by adenylosuccinate lyase: HCR03_02430.
(3) AMP => ADP. ATP + AMP <=> 2 ADP (R00127, EC 2.7.4.3). Catalysed by adenylate kinase: HCR03_10345.
(4) ADP => ATP. Reaction R00331. No gene is listed for this step.

Pyrimidine ribonucleotide biosynthesis, UMP => UDP/UTP,CDP/CTP (module M00052, partly present)
(1) UMP <=> UDP. ATP + UMP <=> ADP + UDP (R00158, EC 2.7.4.22). Catalysed by uridylate kinase: HCR03_02200.
(2) UDP <=> UTP. Reaction R00156. No gene is listed for this step.
(3) UTP => CTP. ATP + UTP + Ammonia <=> ADP + Orthophosphate + CTP (R00571, EC 6.3.4.2). Catalysed by CTP synthase: HCR03_01830. Alternatively: ATP + UTP + L-Glutamine + H2O <=> ADP + Orthophosphate + CTP + L-Glutamate (R00573, EC 6.3.4.2). Catalysed by CTP synthase: HCR03_01830.
(4) CTP <=> CDP. Reaction R00570. No gene is listed for this step.

Further reactions
- L-Glutamate => L-Glutamyl-tRNA(Glu). tRNA(Glu) + L-Glutamate + ATP <=> L-Glutamyl-tRNA(Glu) + Diphosphate + AMP (R05578, EC 6.1.1.17). Catalysed by glutamyl-tRNA synthetase: HCR03_04365.
- Protoporphyrinogen IX => Protoporphyrin. Protoporphyrinogen IX + 3 Quinone <=> Protoporphyrin + 3 Hydroquinone (R09489, EC 1.3.5.3). Catalysed by menaquinone-dependent protoporphyrinogen oxidase: HCR03_05255.
- Adenylyl-[sulfur-carrier protein] => Thiocarboxy-[sulfur-carrier protein]. [Enzyme]-S-sulfanylcysteine + Adenylyl-[sulfur-carrier protein] + Reduced acceptor <=> AMP + Thiocarboxy-[sulfur-carrier protein] + [Enzyme]-cysteine + Acceptor (R07461, EC 2.8.1.4). Catalysed by tRNA uracil 4-sulfurtransferase: thiI (HCR03_12835).
- Aminoimidazole ribotide => 4-Amino-2-methyl-5-(phosphooxymethyl)pyrimidine. Aminoimidazole ribotide + S-Adenosyl-L-methionine <=> 4-Amino-2-methyl-5-(phosphooxymethyl)pyrimidine + 5'-Deoxyadenosine + L-Methionine + Formate + CO (R03472, EC 4.1.99.17). Catalysed by phosphomethylpyrimidine synthase: thiC (HCR03_01350).
- 4-Amino-5-hydroxymethyl-2-methylpyrimidine diphosphate + 2-(2-Carboxy-4-methylthiazol-5-yl)ethyl phosphate => Thiamin monophosphate. 4-Amino-5-hydroxymethyl-2-methylpyrimidine diphosphate + 2-(2-Carboxy-4-methylthiazol-5-yl)ethyl phosphate <=> Thiamin monophosphate + Diphosphate + CO2 (R10712, EC 2.5.1.3). Catalysed by thiamine-phosphate pyrophosphorylase: HCR03_08220.
- 4-Hydroxybenzoate + all-trans-Polyprenyl diphosphate => 4-Hydroxy-3-polyprenylbenzoate. all-trans-Polyprenyl diphosphate + 4-Hydroxybenzoate <=> 4-Hydroxy-3-polyprenylbenzoate + Diphosphate (R05000, EC 2.5.1.39). Catalysed by 4-hydroxybenzoate polyprenyltransferase: HCR03_05650.
- 4-Hydroxy-3-polyprenylbenzoate => 2-Polyprenylphenol. 2-Polyprenylphenol + CO2 <=> 4-Hydroxy-3-polyprenylbenzoate (R04985, EC 4.1.1.98). Catalysed by 4-hydroxy-3-polyprenylbenzoate decarboxylase: HCR03_05655; flavin prenyltransferase: HCR03_05645.
- N1-(5-Phospho-alpha-D-ribosyl)-5,6-dimethylbenzimidazole => alpha-Ribazole. N1-(5-Phospho-alpha-D-ribosyl)-5,6-dimethylbenzimidazole + H2O <=> alpha-Ribazole + Orthophosphate (R04594, EC 3.1.3.73). Catalysed by alpha-ribazole phosphatase: HCR03_06670.
- L-Formylkynurenine => L-Kynurenine. L-Formylkynurenine + H2O <=> Formate + L-Kynurenine (R01959, EC 3.5.1.9). Catalysed by arylformamidase: HCR03_17370.
- D-Glucose 1-phosphate => UDP-glucose. UTP + D-Glucose 1-phosphate <=> Diphosphate + UDP-glucose (R00289, EC 2.7.7.9). Catalysed by UTP--glucose-1-phosphate uridylyltransferase: galU (HCR03_19140).
- 2-Oxo-3-hydroxy-4-phosphobutanoate <=> O-Phospho-4-hydroxy-L-threonine. O-Phospho-4-hydroxy-L-threonine + 2-Oxoglutarate <=> 2-Oxo-3-hydroxy-4-phosphobutanoate + L-Glutamate (R05085, EC 2.6.1.52). Catalysed by phosphoserine aminotransferase: serC (HCR03_10285).
- 2-Dehydropantoate => (R)-Pantoate. (R)-Pantoate + NADP+ <=> 2-Dehydropantoate + NADPH + H+ (R02472, EC 1.1.1.169). Catalysed by 2-dehydropantoate 2-reductase: HCR03_16795, HCR03_16800.
- Thiamine => Thiamin diphosphate. ATP + Thiamine <=> AMP + Thiamin diphosphate (R00619, EC 2.7.6.2). Catalysed by thiamine pyrophosphokinase: HCR03_03365.
- Dethiobiotin => Biotin. Dethiobiotin + Sulfur donor + 2 S-Adenosyl-L-methionine + 2 e- + 2 H+ <=> Biotin + 2 L-Methionine + 2 5'-Deoxyadenosine (R01078, EC 2.8.1.6). Catalysed by biotin synthase: hydE (HCR03_05380).
- L-Valine <=> 3-Methyl-2-oxobutanoic acid. L-Valine + 2-Oxoglutarate <=> 3-Methyl-2-oxobutanoic acid + L-Glutamate (R01214, EC 2.6.1.42). Catalysed by branched-chain amino acid aminotransferase: HCR03_07130.
- (8S)-3',8-Cyclo-7,8-dihydroguanosine 5'-triphosphate => Precursor Z. (8S)-3',8-Cyclo-7,8-dihydroguanosine 5'-triphosphate + H2O <=> Precursor Z + Diphosphate (R11372, EC 4.6.1.17). Catalysed by cyclic pyranopterin monophosphate synthase: moaC (HCR03_13695).
- 3-Aminopropanal => beta-Alanine. 3-Aminopropanal + NAD+ + H2O <=> beta-Alanine + NADH + H+ (R00904, EC 1.2.1.3). Catalysed by aldehyde dehydrogenase (NAD+): HCR03_00280.
- D-Ribose 5-phosphate + D-Glyceraldehyde 3-phosphate + L-Glutamine => Pyridoxal phosphate. D-Ribose 5-phosphate + D-Glyceraldehyde 3-phosphate + L-Glutamine <=> Pyridoxal phosphate + L-Glutamate + 3 H2O + Orthophosphate (R10089, EC 4.3.3.6). Catalysed by pyridoxal 5'-phosphate synthase pdxS subunit: pdxS (HCR03_05400); pyridoxal 5'-phosphate synthase pdxT subunit: pdxT (HCR03_05405).
- 2,3-Dimethyl-5-phytylquinol <=> gamma-Tocopherol (R07502, EC 5.5.1.24). Catalysed by tocopherol cyclase: HCR03_10095.
- 2-Methyl-6-phytylquinol <=> delta-Tocopherol (R07503, EC 5.5.1.24). Catalysed by tocopherol cyclase: HCR03_10095.
- Phylloquinone => Phylloquinol. Phylloquinone + NADH + H+ <=> Phylloquinol + NAD+ (R03816, EC 1.6.5.2). Catalysed by NAD(P)H dehydrogenase (quinone): HCR03_10865.
- GTP => 7,8-Dihydroneopterin 3'-triphosphate. GTP + H2O <=> 7,8-Dihydroneopterin 3'-triphosphate + Formate (R00424, EC 3.5.4.16). Catalysed by GTP cyclohydrolase IA: folE (HCR03_18790).
- 4-Methyl-5-(2-phosphooxyethyl)thiazole + 4-Amino-5-hydroxymethyl-2-methylpyrimidine diphosphate => Thiamin monophosphate. 4-Amino-5-hydroxymethyl-2-methylpyrimidine diphosphate + 4-Methyl-5-(2-phosphooxyethyl)thiazole <=> Diphosphate + Thiamin monophosphate (R03223, EC 2.5.1.3). Catalysed by thiamine-phosphate pyrophosphorylase: HCR03_08220.
- Menaquinone => Menaquinol. Menaquinone + H+ + NADH <=> Menaquinol + NAD+ (R02964, EC 1.6.5.2). Catalysed by NAD(P)H dehydrogenase (quinone): HCR03_10865.
- NAD+ => NADP+. ATP + NAD+ <=> ADP + NADP+ (R00104, EC 2.7.1.23). Catalysed by NAD+ kinase: HCR03_02370.
- 6-Hydroxymethyl-7,8-dihydropterin diphosphate => N-[(7,8-Dihydropterin-6-yl)methyl]-4-(beta-D-ribofuranosyl)aniline 5'-phosphate. 6-Hydroxymethyl-7,8-dihydropterin diphosphate + 4-(beta-D-Ribofuranosyl)aniline 5'-phosphate <=> N-[(7,8-Dihydropterin-6-yl)methyl]-4-(beta-D-ribofuranosyl)aniline 5'-phosphate + Diphosphate (R10339, EC 2.5.1.105). Catalysed by 7,8-dihydropterin-6-yl-methyl-4-(beta-D-ribofuranosyl)aminobenzene 5'-phosphate synthase: HCR03_07745, HCR03_14695, HCR03_15460.
- Dihydrofolate <=> Folate. Dihydrofolate + NAD+ <=> Folate + NADH + H+ (R02235, EC 1.5.1.3). Catalysed by dihydrofolate reductase: HCR03_18765.
- Folate => Tetrahydrofolate. Tetrahydrofolate + 2 NAD+ <=> Folate + 2 NADH + 2 H+ (R00937, EC 1.5.1.3). Catalysed by dihydrofolate reductase: HCR03_18765.
- Tetrahydrofolate <=> THF-L-glutamate. ATP + Tetrahydrofolate + L-Glutamate <=> ADP + Orthophosphate + THF-L-glutamate (R00942, EC 6.3.2.17). Catalysed by dihydrofolate synthase / folylpolyglutamate synthase: HCR03_04875, HCR03_18760.
- Folate => Tetrahydrofolate. Tetrahydrofolate + 2 NADP+ <=> Folate + 2 NADPH + 2 H+ (R00940, EC 1.5.1.3). Catalysed by dihydrofolate reductase: HCR03_18765.
- Dihydrofolate <=> Folate. Dihydrofolate + NADP+ <=> Folate + NADPH + H+ (R02236, EC 1.5.1.3). Catalysed by dihydrofolate reductase: HCR03_18765.
- 5-(2-Hydroxyethyl)-4-methylthiazole => 4-Methyl-5-(2-phosphooxyethyl)thiazole. ATP + 5-(2-Hydroxyethyl)-4-methylthiazole <=> ADP + 4-Methyl-5-(2-phosphooxyethyl)thiazole (R04448, EC 2.7.1.50). Catalysed by hydroxyethylthiazole kinase: thiM (HCR03_08210).
- Enzyme N6-(dihydrolipoyl)lysine <=> Enzyme N6-(lipoyl)lysine. Enzyme N6-(dihydrolipoyl)lysine + NAD+ <=> Enzyme N6-(lipoyl)lysine + NADH + H+ (R07618, EC 1.8.1.4). Catalysed by dihydrolipoyl dehydrogenase: lpdA (HCR03_06880).
- Pyridoxal <=> Pyridoxal phosphate. ATP + Pyridoxal <=> ADP + Pyridoxal phosphate (R00174, EC 2.7.1.35). Catalysed by pyridoxine kinase: HCR03_15545, HCR03_15890.
- L-Methionine => S-Adenosyl-L-methionine. Orthophosphate + Diphosphate + S-Adenosyl-L-methionine <=> ATP + L-Methionine + H2O (R00177, EC 2.5.1.6). Catalysed by S-adenosylmethionine synthetase: HCR03_02950.
- Nicotinate => Nicotinate D-ribonucleotide. Nicotinate D-ribonucleotide + Diphosphate + ADP + Orthophosphate <=> Nicotinate + 5-Phospho-alpha-D-ribose 1-diphosphate + ATP + H2O + H+ (R01724, EC 6.3.4.21). Catalysed by nicotinate phosphoribosyltransferase: HCR03_15440.
- Pyridoxine <=> Pyridoxine phosphate. ATP + Pyridoxine <=> ADP + Pyridoxine phosphate (R01909, EC 2.7.1.35). Catalysed by pyridoxine kinase: HCR03_15545, HCR03_15890.
- L-Cysteine => [Enzyme]-S-sulfanylcysteine. [Enzyme]-cysteine + L-Cysteine <=> [Enzyme]-S-sulfanylcysteine + L-Alanine (R07460, EC 2.8.1.7). Catalysed by cysteine desulfurase: HCR03_03670, HCR03_12830.
- Octanoic acid => [Lipoyl-carrier protein E2]-N6-octanoyl-L-lysine. ATP + Octanoic acid + Lipoyl-carrier protein E2 <=> [Lipoyl-carrier protein E2]-N6-octanoyl-L-lysine + AMP + Diphosphate (R12429, EC 6.3.1.20). Catalysed by lipoate---protein ligase: HCR03_06875.
- 7,8-Dihydrobiopterin => Tetrahydrobiopterin. Tetrahydrobiopterin + NADP+ <=> 7,8-Dihydrobiopterin + NADPH + H+ (R11765, EC 1.5.1.3). Catalysed by dihydrofolate reductase: HCR03_18765.
- THF-polyglutamate <=> THF-polyglutamate. ATP + THF-polyglutamate(n) + L-Glutamate <=> ADP + Orthophosphate + THF-polyglutamate(n+1) (R04241, EC 6.3.2.17). Catalysed by dihydrofolate synthase / folylpolyglutamate synthase: HCR03_04875, HCR03_18760.

Modules complete in this genome
- C1-unit interconversion, prokaryotes (M00140)
- NAD biosynthesis, aspartate => quinolinate => NAD (M00115)
- Coenzyme A biosynthesis, pantothenate => CoA (M00120)
- Pyridoxal phosphate biosynthesis, R5P + glyceraldehyde-3P + glutamine => pyridoxal-P (M00916)
